One subsystem of 180_genome (pavan-kumar-s/community_modelling), a genome-scale metabolic model of an organism or community that the file does not name: 28 reactions and 6 genes.

1. Succinyl-CoA:acetyl-CoA C-acyltransferase, EC 2.3.1.9, 2.3.1.16
   CoA + 3-Oxoadipyl-CoA => Acetyl-CoA + Succinyl-CoA  (cytosol)
   Genes: NODE_1_1664645_1663482 or NODE_1_477156_478349

2. acetyl-CoA:propanoyl-CoA 2-C-acetyltransferase, EC 2.3.1.9, 2.3.1.16
   Acetyl-CoA + Propionyl-CoA <=> CoA + 2-Methylacetoacetyl-CoA  (cytosol)
   Genes: NODE_1_1664645_1663482 or NODE_1_477156_478352

3. butanoyl-CoA:acetyl-CoA C-butanoyltransferase, EC 2.3.1.9, 2.3.1.16
   Acetyl-CoA + Butyryl-CoA <=> CoA + 3-Oxohexanoyl-CoA  (cytosol)
   Genes: NODE_1_1664645_1663482 or NODE_1_477156_478349

4. (3R)-3-Hydroxyacyl-CoA:NADP+ oxidoreductase, EC 1.1.1.36
   H+ + NADPH + 3-Oxohexanoyl-CoA <=> NADP + (R)-Hydroxyhexanoyl-CoA  (cytosol)
   Genes: NODE_1_785836_785114

5. Octanoyl-CoA:acetyl-CoA C-acyltransferase, EC 2.3.1.9, 2.3.1.16
   Acetyl-CoA + Octanoyl-CoA <=> CoA + 3-Oxodecanoyl-CoA  (cytosol)
   Genes: NODE_1_1664645_1663482 or NODE_1_477156_478352

6. (3R)-3-Hydroxyacyl-CoA:NADP+ oxidoreductase, EC 1.1.1.36
   H+ + NADPH + 3-Oxodecanoyl-CoA <=> NADP + (R)-Hydroxydecanoyl-CoA  (cytosol)
   Genes: NODE_1_785836_785114

7. myristoyl-CoA:acetylCoA C-myristoyltransferase, EC 2.3.1.9, 2.3.1.16
   Acetyl-CoA + Myristoyl-CoA <=> CoA + 3-Oxopalmitoyl-CoA  (cytosol)
   Genes: NODE_1_1664645_1663482 or NODE_1_477156_478352

8. Decanoyl-CoA:acetyl-CoA C-acyltransferase, EC 2.3.1.9, 2.3.1.16
   Acetyl-CoA + Decanoyl-CoA <=> CoA + 3-Oxododecanoyl-CoA  (cytosol)
   Genes: NODE_1_1664645_1663482 or NODE_1_477156_478352

9. (R)-Hydroxyacyl-CoA:NADP oxidoreductase, EC 1.1.1.36
   H+ + NADPH + 3-Oxododecanoyl-CoA <=> NADP + (R)-3-Hydroxydodecanoyl-CoA  (cytosol)
   Genes: NODE_1_785836_785114

10. Hexanoyl-CoA:acetyl-CoA C-acyltransferase, EC 2.3.1.9, 2.3.1.16
   Acetyl-CoA + Hexanoyl-CoA <=> CoA + 3-Oxooctanoyl-CoA  (cytosol)
   Genes: NODE_1_1664645_1663482 or NODE_1_477156_478352

11. (3R)-3-Hydroxyacyl-CoA:NADP+ oxidoreductase, EC 1.1.1.36
   H+ + NADPH + 3-Oxooctanoyl-CoA <=> NADP + (R)-Hydroxyoctanoyl-CoA  (cytosol)
   Genes: NODE_1_785836_785114

12. rxn03796, EC 2.3.1.9, 2.3.1.16
   CoA + Benzoyl acetyl-CoA <=> H+ + Acetyl-CoA + Benzoyl-CoA  (cytosol)
   Genes: NODE_1_1664645_1663482 or NODE_1_477156_478352

13. Acyl-CoA:acetyl-CoA C-acyltransferase, EC 2.3.1.9, 2.3.1.16
   Acetyl-CoA + Acyl-CoA <=> CoA + 3-Oxoacyl-CoA  (cytosol)
   Genes: NODE_1_1664645_1663482 or NODE_1_477156_478352

14. (3R)-3-Hydroxyacyl-CoA:NADP+ oxidoreductase, EC 1.1.1.36
   NADP + (R)-3-Hydroxyacyl-CoA <=> H+ + NADPH + 3-Oxoacyl-CoA  (cytosol)
   Genes: NODE_1_785836_785114

15. Lauroyl-CoA:acetyl-CoA C-acyltransferase, EC 2.3.1.9, 2.3.1.16
   Acetyl-CoA + Lauroyl-CoA <=> CoA + 3-Oxotetradecanoyl-CoA  (cytosol)
   Genes: NODE_1_1664645_1663482 or NODE_1_477156_478352

16. (3R)-3-Hydroxyacyl-CoA:NADP+ oxidoreductase, EC 1.1.1.36
   H+ + NADPH + 3-Oxotetradecanoyl-CoA <=> NADP + (R)-3-hydroxytetradecanoyl-coa  (cytosol)
   Genes: NODE_1_785836_785114

17. rxn07681, EC 2.3.1.9, 2.3.1.16
   Acetyl-CoA + OPC6-CoA <=> CoA + 3-Oxo-OPC8-CoA  (cytosol)
   Genes: NODE_1_1664645_1663482 or NODE_1_477156_478352

18. rxn07685, EC 2.3.1.9, 2.3.1.16
   Acetyl-CoA + OPC4-CoA <=> CoA + 3-Oxo-OPC6-CoA  (cytosol)
   Genes: NODE_1_1664645_1663482 or NODE_1_477156_478352

19. rxn07689, EC 2.3.1.9, 2.3.1.16
   Acetyl-CoA + (+)-7-Isojasmonic acid CoA <=> CoA + 3-Oxo-OPC4-CoA  (cytosol)
   Genes: NODE_1_1664645_1663482 or NODE_1_477156_478352

20. rxn07727, EC 2.3.1.9, 2.3.1.16
   Acetyl-CoA + (4Z,7Z,10Z,13Z,16Z,19Z)-Docosahexaenoyl-CoA <=> CoA + (6Z,9Z,12Z,15Z,18Z,21Z)-3-Oxotetracosahexa-6,9,12,15,18,21-enoyl-CoA  (cytosol)
   Genes: NODE_1_1664645_1663482 or NODE_1_477156_478352

21. rxn07743, EC 2.3.1.9, 2.3.1.16
   Acetyl-CoA + (4Z,7Z,10Z,13Z,16Z)-Docosapentaenoyl-CoA <=> CoA + (6Z,9Z,12Z,15Z,18Z)-3-Oxotetracosapenta-6,9,12,15,18-enoyl-CoA  (cytosol)
   Genes: NODE_1_1664645_1663482 or NODE_1_477156_478352

22. 7-methyl-3-oxo-6-octenoyl-CoA:acetyl-CoA C-acyltransferase, EC 2.3.1.9, 2.3.1.16
   CoA + 7-Methyl-3-oxo-6-octenoyl-CoA <=> Acetyl-CoA + 5-Methylhex-4-enoyl-CoA  (cytosol)
   Genes: NODE_1_1664645_1663482 or NODE_1_477156_478352

23. 3-methylcrotonyl-CoA:acetyl-CoA C-acyltransferase, EC 2.3.1.9, 2.3.1.16
   CoA + 5-Methyl-3-oxo-4-hexenoyl-CoA <=> H+ + Acetyl-CoA + Dimethylacryloyl-CoA  (cytosol)
   Genes: NODE_1_1664645_1663482 or NODE_1_477156_478352

24. acetyl-CoA C-acyltransferase, putative / 3-ketoacyl-CoA thiolase, putative, EC 2.3.1.9, 2.3.1.16
   CoA + 3alpha,7alpha-Dihydroxy-5beta-24-oxocholestanoyl-CoA => Propionyl-CoA + Chenodeoxyglycocholoyl-CoA  (cytosol)
   Genes: NODE_1_1664645_1663482 or NODE_1_477156_478352

25. 3-ketoacyl-CoA thiolase, EC 2.3.1.9, 2.3.1.16
   CoA + 3-Oxostearoyl-CoA => H+ + Acetyl-CoA + Palmitoyl-CoA  (cytosol)
   Genes: NODE_1_1664645_1663482 or NODE_1_477156_478352

26. 3_Hydroxybutyryl_CoA_reductase, EC 1.1.1.36
   NAD + M_3_Hydroxybutyryl_CoA <=> 2 H+ + NADH + Acetoacetyl-CoA  (cytosol)
   Genes: NODE_1_785836_785114

27. (R)-3-Hydroxybutanoyl-CoA:NADP+ oxidoreductase, EC 1.1.1.36
   H+ + NADPH + Acetoacetyl-CoA => NADP + (R)-3-Hydroxybutanoyl-CoA  (cytosol)
   Genes: NODE_1_785836_785114

28. (S)-3-Hydroxybutanoyl-CoA:NADP+ oxidoreductase, EC 1.1.1.157
   2 H+ + NADPH + Acetoacetyl-CoA => NADP + 3-Hydroxybutanoyl-CoA  (cytosol)
   Genes: NODE_1_785836_785114 or NODE_1_1842320_1841475 or NODE_1_478629_479453

Subsystem: 4-oxopentanoate degradation